Path2Models BMID000000141751: D-Glutamine and D-glutamate metabolism
Organism: Propionibacterium acnes (strain SK137)
6 reactions and 18 genes.
The model assigns no subsystems; reactions are grouped by the KEGG pathway of their KEGG reaction, so a group may be only a fragment of its pathway. Arrows are two-way because the pipeline did not curate directions.

reaction | equation | compartment | EC | gene rule | PMID
UDP-N-acetylmuramoyl-L-alanine:D-glutamate ligase(ADP-forming) | H(+) + ADP + phosphate + UDP-N-acetylmuramoyl-L-alanyl-D-glutamate(4-) <-> UDP-N-acetylmuramoyl-L-alaninate(3-) + ATP + D-glutamate | intracellular | 6.3.2.9 | HMPREF0675_3824 or MetaCyc_GHRZ_816_MONOMER | -
glutamate racemase | L-glutamate <-> D-glutamate | intracellular | 5.1.1.3 | HMPREF0675_4725 or MetaCyc_GHRZ_1711_MONOMER | -
UDP-N-acetylmuramate:L-alanine ligase (ADP-forming) | H(+) + UDP-N-acetylmuramoyl-L-alaninate(3-) + ADP + phosphate <-> ATP + L-alanine zwitterion + UDP-N-acetyl-alpha-D-muramate | intracellular | 6.3.2.8 | HMPREF0675_3827 or MetaCyc_GHRZ_819_MONOMER | -
L-Glutamine amidohydrolase | H2O + L-glutamine zwitterion <-> NH4(+) + L-glutamate | intracellular | 1.4.1.13, 1.4.7.1, 3.5.1.2, 3.5.1.38, 4.3.3.6, 6.3.5.4, 6.3.5.5 | HMPREF0675_3731 or HMPREF0675_3740 or MetaCyc_GHRZ_1048_MONOMER or MetaCyc_GHRZ_1049_MONOMER or MetaCyc_GHRZ_1186_MONOMER or MetaCyc_GHRZ_1187_MONOMER | -
L-glutamate:NAD+ oxidoreductase (deaminating) | H2O + NAD(+) + L-glutamate <-> H(+) + NADH(2-) + NH4(+) + 2-oxoglutarate | intracellular | 1.4.1.2, 1.4.1.3, 1.4.1.4 | HMPREF0675_4368 or HMPREF0675_4580 or HMPREF0675_4196 or HMPREF0675_4197 or MetaCyc_GHRZ_1358_MONOMER | -
L-Glutamate:NADP+ oxidoreductase (deaminating) | H2O + NADP(+) + L-glutamate <-> H(+) + NH4(+) + 2-oxoglutarate + NADPH | intracellular | 1.4.1.13, 1.4.1.2, 1.4.1.3, 1.4.1.4 | HMPREF0675_4580 or HMPREF0675_4196 or HMPREF0675_4197 or HMPREF0675_4368 or MetaCyc_GHRZ_1186_MONOMER or MetaCyc_GHRZ_1187_MONOMER or MetaCyc_GHRZ_1567_MONOMER | -

Genes: HMPREF0675_4368, HMPREF0675_4580, HMPREF0675_4196, HMPREF0675_4197, MetaCyc_GHRZ_1358_MONOMER, MetaCyc_GHRZ_1186_MONOMER, MetaCyc_GHRZ_1187_MONOMER, MetaCyc_GHRZ_1567_MONOMER, HMPREF0675_3827, MetaCyc_GHRZ_819_MONOMER, HMPREF0675_3824, MetaCyc_GHRZ_816_MONOMER, HMPREF0675_4725, MetaCyc_GHRZ_1711_MONOMER, HMPREF0675_3731, HMPREF0675_3740, MetaCyc_GHRZ_1048_MONOMER, MetaCyc_GHRZ_1049_MONOMER